Cardiolipin Biosynthesis CL(22:5(7Z,10Z,13Z,16Z,19Z)/16:1(9Z)/18:4(6Z,9Z,12Z,15Z)/22:5(7Z,10Z,13Z,16Z,19Z)) (SMP0317070)

Organism: Mus musculus
Category: Metabolite Pathway / Metabolic

Summary
Cardiolipin (CL) is an important component of the inner mitochondrial membrane where it constitutes about 20% of the total lipid composition. It is essential for the optimal function of numerous enzymes that are involved in mitochondrial energy metabolism (Wikipedia). Cardiolipin biosynthesis occurs mainly in the mitochondria, but there also exists an alternative synthesis route for CDP-diacylglycerol that takes place in the endoplasmic reticulum. This second route may supplement this pathway. All membrane-localized enzymes are coloured dark green in the image. First, dihydroxyacetone phosphate (or glycerone phosphate) from glycolysis is used by the cytosolic enzyme glycerol-3-phosphate dehydrogenase [NAD(+)] to synthesize sn-glycerol 3-phosphate. Second, the mitochondrial outer membrane enzyme glycerol-3-phosphate acyltransferase esterifies an acyl-group to the sn-1 position of sn-glycerol 3-phosphate to form 1-acyl-sn-glycerol 3-phosphate (lysophosphatidic acid or LPA). Third, the enzyme 1-acyl-sn-glycerol-3-phosphate acyltransferase converts LPA into phosphatidic acid (PA or 1,2-diacyl-sn-glycerol 3-phosphate) by esterifying an acyl-group to the sn-2 position of the glycerol backbone. PA is then transferred to the inner mitochondrial membrane to continue cardiolipin synthesis. Fourth, magnesium-dependent phosphatidate cytidylyltransferase catalyzes the conversion of PA into CDP-diacylglycerol. Fifth, CDP-diacylglycerol--glycerol-3-phosphate 3-phosphatidyltransferase synthesizes phosphatidylglycerophosphate (PGP). Sixth, phosphatidylglycerophosphatase and protein-tyrosine phosphatase dephosphorylates PGP to form phosphatidylglycerol (PG). Last, cardiolipin synthase catalyzes the synthesis of cardiolipin by transferring a phosphatidyl group from a second CDP-diacylglycerol to PG. It requires a divalent metal cation cofactor.

References
PMID 3027100, PMID 3755721, PMID 3015943, PMID 1721057, PMID 16682971, PMID 16141072